Arginine and proline metabolism in Salmonella enterica subsp. enterica serovar Typhimurium str. T000240
Subsystem of Path2Models BMID000000141853, a genome-scale metabolic model of Salmonella enterica subsp. enterica serovar Typhimurium str. T000240. It holds 55 reactions and 87 genes.
The model assigns no subsystems; reactions are grouped by the KEGG pathway of their KEGG reaction, so a group may be only a fragment of its pathway. Arrows are two-way because the pipeline did not curate directions.

reaction | equation | compartment | EC | gene rule | PMID
L-Glutamate:ammonia ligase (ADP-forming) | H(+) + L-glutamine zwitterion + ADP + phosphate <=> NH4(+) + ATP + L-glutamate | intracellular | 6.3.1.2 | STMDT12_C41510 or STMDT12_C15410 or MetaCyc_GH9O_4960_MONOMER | -
L-glutamate:NAD+ oxidoreductase (deaminating) | H2O + NAD(+) + L-glutamate <=> H(+) + NADH(2-) + NH4(+) + 2-oxoglutarate | intracellular | 1.4.1.2, 1.4.1.3, 1.4.1.4 | STMDT12_C18160 or STMDT12_C13160 or STMDT12_C33880 or STMDT12_C33890 or MetaCyc_GH9O_2041_MONOMER | -
L-Glutamate:NADP+ oxidoreductase (deaminating) | H2O + NADP(+) + L-glutamate <=> H(+) + NH4(+) + 2-oxoglutarate + NADPH | intracellular | 1.4.1.13, 1.4.1.2, 1.4.1.3, 1.4.1.4 | STMDT12_C18160 or STMDT12_C13160 or STMDT12_C33880 or STMDT12_C33890 or MetaCyc_GH9O_2041_MONOMER or MetaCyc_GH9O_4143_MONOMER or MetaCyc_GH9O_4144_MONOMER | -
N2-Acetyl-L-ornithine:2-oxoglutarate aminotransferase | 2-oxoglutarate + N(2)-acetyl-L-ornithine zwitterion <=> 2-acetamido-5-oxopentanoate + L-glutamate | intracellular | 2.6.1.11 | STMDT12_C35230 or MetaCyc_GH9O_2037_MONOMER or MetaCyc_GH9O_4303_MONOMER | -
N-acetyl-L-glutamate-5-semialdehyde:NADP+ 5-oxidoreductase (phosphrylating) | H(+) + N-acetyl-L-gamma-glutamyl phosphate(3-) + NADPH <=> 2-acetamido-5-oxopentanoate + NADP(+) + phosphate | intracellular | 1.2.1.38 | STMDT12_C42690 or MetaCyc_GH9O_5096_MONOMER | -
(S)-1-pyrroline-5-carboxylate:NADP+ oxidoreductase | 2 H2O + (S)-1-pyrroline-5-carboxylate + NADP(+) <=> H(+) + NADPH + L-glutamate | intracellular | 1.5.1.12 | STMDT12_C11420 or MetaCyc_GH9O_2420_MONOMER | -
L-Glutamine amidohydrolase | H2O + L-glutamine zwitterion <=> NH4(+) + L-glutamate | intracellular | 1.4.1.13, 1.4.7.1, 3.5.1.2, 3.5.1.38, 4.3.3.6, 6.3.5.4, 6.3.5.5 | STMDT12_C15410 or STMDT12_C41510 or MetaCyc_GH9O_81_MONOMER or MetaCyc_GH9O_82_MONOMER or MetaCyc_GH9O_1776_MONOMER or MetaCyc_GH9O_2859_MONOMER or MetaCyc_GH9O_4143_MONOMER or MetaCyc_GH9O_4144_MONOMER or MetaCyc_GH9O_4811_MONOMER | -
(S)-1-pyrroline-5-carboxylate:NAD+ oxidoreductase | 2 H2O + (S)-1-pyrroline-5-carboxylate + NAD(+) <=> H(+) + NADH(2-) + L-glutamate | intracellular | 1.5.1.-, 1.5.1.12 | STMDT12_C11420 | -
acetyl-CoA:L-glutamate N-acetyltransferase | H(+) + CoA + N-acetyl-L-glutamate(2-) <=> acetyl-CoA(4-) + L-glutamate | intracellular | 2.1.4.1, 2.3.1.1 | STMDT12_C30420 or MetaCyc_GH9O_3714_MONOMER | -
acetyl-CoA:putrescine N-acetyltransferase | H(+) + N-acetylputrescinium + CoA <=> putrescine + acetyl-CoA(4-) | intracellular | 2.3.1.57 | STMDT12_C15160 or MetaCyc_GH9O_1806_MONOMER | -
S-adenosylmethioninamine:putrescine 3-aminopropyltransferase | H(+) + spermidine(3+) + 5'-S-methyl-5'-thioadenosine <=> putrescine + S-adenosylmethioninaminium | intracellular | 2.5.1.16 | STMDT12_C01670 or MetaCyc_GH9O_204_MONOMER | -
S-adenosyl-L-methionine carboxy-lyase [(5-deoxy-5-adenosyl)(3-aminopropyl)methylsulfonium-forming] | H(+) + S-adenosyl-L-methionine <=> CO(2) + S-adenosylmethioninaminium | intracellular | 4.1.1.50 | STMDT12_C01660 or MetaCyc_GH9O_203_MONOMER | -
S-adenosylmethioninamine:spermidine 3-aminopropyltransferase | H(+) + 5'-S-methyl-5'-thioadenosine + spermine(4+) <=> spermidine(3+) + S-adenosylmethioninaminium | intracellular | 2.5.1.16, 2.5.1.22 | STMDT12_C01670 | -
ATP:carbamate phosphotransferase | 2 H(+) + carbamoyl phosphate(2-) + ADP <=> CO(2) + NH4(+) + ATP | intracellular | 2.7.2.2 | STMDT12_C05960 or STMDT12_C45940 or MetaCyc_GH9O_3025_MONOMER or MetaCyc_GH9O_5610_MONOMER | -
L-arginine carboxy-lyase (agmatine-forming) | H(+) + L-argininium(1+) <=> CO(2) + agmatinium(2+) | intracellular | 4.1.1.19 | STMDT12_C31400 or MetaCyc_GH9O_3840_MONOMER | -
Agmatine amidinohydrolase | H2O + agmatinium(2+) <=> urea + putrescine | intracellular | 3.5.3.11 | STMDT12_C31310 or MetaCyc_GH9O_3828_MONOMER | -
L-ornithine carboxy-lyase (putrescine-forming) | H(+) + L-ornithinium(1+) <=> putrescine + CO(2) | intracellular | 4.1.1.17 | STMDT12_C07570 or STMDT12_C31670 or MetaCyc_GH9O_2833_MONOMER or MetaCyc_GH9O_3872_MONOMER | -
N2-succinyl-L-arginine iminohydrolase (decarboxylating) | 2 H(+) + N(2)-(3-carboxylatopropionyl)-L-arginine(1-) + 2 H2O <=> N(2)-succinyl-L-ornithinate(1-) + CO(2) + 2 NH4(+) | intracellular | 2.6.1.69, 3.5.3.23 | STMDT12_C13230 or MetaCyc_GH9O_2034_MONOMER | -
Carbon-dioxide:ammonia ligase (ADP-forming,carbamate-phosphorylating) | 3 H(+) + carbamoyl phosphate(2-) + 2 ADP + phosphate <=> CO(2) + NH4(+) + H2O + 2 ATP | intracellular | 6.3.4.16 | STMDT12_C05960 or STMDT12_C45940 or MetaCyc_GH9O_81_MONOMER or MetaCyc_GH9O_82_MONOMER | -
L-Arginine:oxygen 2-oxidoreductase (decarboxylating) | dioxygen + L-argininium(1+) <=> CO(2) + H2O + 4-guanidiniumylbutanamide(1+) | intracellular | 1.13.12.1 | MetaCyc_GH9O_3840_MONOMER | -
R07415 | gamma-L-glutamylputrescinium(1+) + H2O + dioxygen <=> gamma-glutamyl-gamma-aminobutyraldehyde + NH4(+) + hydrogen peroxide | intracellular | 1.4.3.- | STMDT12_C31820 | -
L-Arginine iminohydrolase | H2O + L-argininium(1+) <=> NH4(+) + L-citrulline zwitterion | intracellular | 3.5.3.15, 3.5.3.6 | STMDT12_C45950 or MetaCyc_GH9O_5611_MONOMER | -
L-Citrulline:L-aspartate ligase (AMP-forming) | H(+) + diphosphate(3-) + AMP + (N(omega)-L-arginino)succinate(1-) <=> L-citrulline zwitterion + ATP + L-aspartate(1-) | intracellular | 6.3.4.5 | STMDT12_C33460 or MetaCyc_GH9O_4092_MONOMER | -
Carbamoyl-phosphate:L-ornithine carbamoyltransferase | H(+) + L-citrulline zwitterion + phosphate <=> L-ornithinium(1+) + carbamoyl phosphate(2-) | intracellular | 2.1.3.3 | STMDT12_C45930 or STMDT12_C45970 or MetaCyc_GH9O_5608_MONOMER or MetaCyc_GH9O_5615_MONOMER | -
N2-Acetyl-L-ornithine amidohydrolase | H2O + N(2)-acetyl-L-ornithine zwitterion <=> L-ornithinium(1+) + acetate | intracellular | 3.5.1.14, 3.5.1.16 | STMDT12_C42680 or MetaCyc_GH9O_5095_MONOMER | -
N2-Acetyl-L-ornithine:L-glutamate N-acetyltransferase | L-ornithinium(1+) + N-acetyl-L-glutamate(2-) <=> N(2)-acetyl-L-ornithine zwitterion + L-glutamate | intracellular | 2.3.1.35 | STMDT12_C42680 or MetaCyc_GH9O_3714_MONOMER | -
N2-succinyl-L-ornithine:2-oxoglutarate 5-aminotransferase | N(2)-succinyl-L-ornithinate(1-) + 2-oxoglutarate <=> N-succinyl-L-glutamic 5-semialdehyde(2-) + L-glutamate | intracellular | 2.6.1.81 | STMDT12_C13200 or MetaCyc_GH9O_2037_MONOMER | -
N-succinyl-L-glutamate amidohydrolase | succinate(2-) + L-glutamate <=> N-(3-carboxylatopropanoyl)-L-glutamate(3-) + H2O | intracellular | 3.5.1.96 | STMDT12_C13240 or MetaCyc_GH9O_2033_MONOMER | -
N-succinyl-L-glutamate 5-semialdehyde:NAD+ oxidoreductase | 2 H(+) + NADH(2-) + N-(3-carboxylatopropanoyl)-L-glutamate(3-) <=> N-succinyl-L-glutamic 5-semialdehyde(2-) + H2O + NAD(+) | intracellular | 1.2.1.71 | STMDT12_C13220 or MetaCyc_GH9O_2035_MONOMER | -
L-Proline:NAD+ 5-oxidoreductase | H(+) + H(+) + NADH(2-) + (S)-1-pyrroline-5-carboxylate <=> L-proline + NAD(+) | intracellular | 1.5.1.2, 1.5.99.8 | STMDT12_C04480 or STMDT12_C11420 | -
trans-4-Hydroxy-L-proline:NAD+ 5-oxidoreductase | H(+) + H(+) + NADH(2-) + 1-pyrroline-3-hydroxy-5-carboxylate <=> NAD(+) + trans-4-hydroxy-L-proline zwitterion | intracellular | 1.5.1.12, 1.5.1.2 | STMDT12_C04480 | -
trans-4-Hydroxy-L-proline:NADP+ 5-oxidoreductase | H(+) + H(+) + NADPH + 1-pyrroline-3-hydroxy-5-carboxylate <=> NADP(+) + trans-4-hydroxy-L-proline zwitterion | intracellular | 1.5.1.12, 1.5.1.2 | STMDT12_C04480 | -
trans-4-Hydroxy-L-proline:(acceptor) oxidoreductase | H(+) + FADH2 + 1-pyrroline-3-hydroxy-5-carboxylate <=> trans-4-hydroxy-L-proline zwitterion + FAD | intracellular | 1.5.-.-, 1.5.1.12, 1.5.99.8 | STMDT12_C04480 | -
L-Proline:NADP+ 5-oxidoreductase | 2 H(+) + (S)-1-pyrroline-5-carboxylate + NADPH <=> L-proline + NADP(+) | intracellular | 1.5.1.2 | STMDT12_C04480 or STMDT12_C11420 or MetaCyc_GH9O_3197_MONOMER | -
L-1-Pyrroline-3-hydroxy-5-carboxylate:NADP+ oxidoreductase | 2 H2O + NADP(+) + 1-pyrroline-3-hydroxy-5-carboxylate <=> H(+) + 4-hydroxy-L-glutamate(1-) + NADPH | intracellular | 1.5.1.12 | STMDT12_C11420 | -
L-1-Pyrroline-3-hydroxy-5-carboxylate:NAD+ oxidoreductase | 2 H2O + NAD(+) + 1-pyrroline-3-hydroxy-5-carboxylate <=> H(+) + NADH(2-) + 4-hydroxy-L-glutamate(1-) | intracellular | 1.5.1.-, 1.5.1.12 | STMDT12_C11420 or MetaCyc_GH9O_2420_MONOMER | -
L-erythro-4-Hydroxyglutamate:NAD+ oxidoreductase | H2O + L-4-hydroxyglutamate semialdehyde + NAD(+) <=> 2 H(+) + NADH(2-) + 4-hydroxy-L-glutamate(1-) | intracellular | 1.5.1.12, 1.5.99.8 | STMDT12_C11420 | -
L-Glutamate 5-semialdehyde:NAD+ oxidoreductase | H2O + L-glutamic 5-semialdehyde zwitterion + NAD(+) <=> 2 H(+) + NADH(2-) + L-glutamate | intracellular | 1.5.1.12 | STMDT12_C11420 | -
ATP:L-glutamate 5-phosphotransferase | ATP + L-glutamate <=> L-gamma-glutamyl phosphate(2-) + ADP | intracellular | 2.7.2.11 | STMDT12_C03220 or MetaCyc_GH9O_3272_MONOMER | -
L-glutamate-5-semialdehyde:NADP+ 5-oxidoreductase (phosphorylating) | H(+) + L-gamma-glutamyl phosphate(2-) + NADPH <=> L-glutamic 5-semialdehyde zwitterion + NADP(+) + phosphate | intracellular | 1.2.1.41 | STMDT12_C03230 or MetaCyc_GH9O_3271_MONOMER | -
R03314 | H(+) + H2O + (S)-1-pyrroline-5-carboxylate <=> L-glutamic 5-semialdehyde zwitterion | intracellular | - | - | -
L-Ornithine:2-oxo-acid aminotransferase | L-ornithinium(1+) + 2-oxoglutarate <=> L-glutamic 5-semialdehyde zwitterion + L-glutamate | intracellular | 2.6.1.13 | - | -
putrescine:2-oxoglutarate aminotransferase | putrescine + 2-oxoglutarate <=> 4-ammoniobutanal + L-glutamate | intracellular | 2.6.1.29, 2.6.1.82 | STMDT12_C32760 or MetaCyc_GH9O_4006_MONOMER | -
4-aminobutanal:NAD+ 1-oxidoreductase | H2O + 4-ammoniobutanal + NAD(+) <=> 2 H(+) + NADH(2-) + 4-aminobutanoate | intracellular | 1.2.1.-, 1.2.1.19, 1.2.1.3 | STMDT12_C16170 or MetaCyc_GH9O_1685_MONOMER | -
L-Arginine,NADPH:oxygen oxidoreductase (nitric-oxide-forming) | 4 H2O + 2 L-citrulline zwitterion + 2 nitric oxide + 3 NADP(+) <=> H(+) + 4 dioxygen + 3 NADPH + 2 L-argininium(1+) | intracellular | 1.14.13.165, 1.14.13.39 | STMDT12_C45950 | -
2-(Nomega-L-arginino)succinate arginine-lyase (fumarate-forming) | L-argininium(1+) + fumarate(2-) <=> (N(omega)-L-arginino)succinate(1-) | intracellular | 4.3.2.1 | STMDT12_C42710 or MetaCyc_GH9O_5098_MONOMER | -
succinyl-CoA:L-arginine N2-succinyltransferase | H(+) + CoA + N(2)-(3-carboxylatopropionyl)-L-arginine(1-) <=> L-argininium(1+) + succinyl-CoA(5-) | intracellular | 2.3.1.109 | STMDT12_C13210 | -
L-Arginine amidinohydrolase | H2O + L-argininium(1+) <=> L-ornithinium(1+) + urea | intracellular | 3.5.3.1 | - | -
L-proline:(acceptor) oxidoreductase | H(+) + AH2 + (S)-1-pyrroline-5-carboxylate <=> L-proline + an oxidized electron acceptor | intracellular | 1.5.99.8 | STMDT12_C11420 or STMDT12_C04480 or MetaCyc_GH9O_2420_MONOMER | -
R00135 | H2O + a peptide <=> L-proline + a peptide | intracellular | 3.4.11.5 | STMDT12_C13960 | -
N-acetyl-L-citrulline amidohydrolase | H2O + N-acetyl-L-citrullinate <=> L-citrulline zwitterion + acetate | intracellular | 3.5.1.16, 3.5.1.- | STMDT12_C42680 or MetaCyc_GH9O_5095_MONOMER | -
N-Acetylputrescine acetylhydrolase | putrescine + acetate <=> N-acetylputrescinium + H2O | intracellular | 3.5.1.62 | STMDT12_C15160 | -
Creatinine iminohydrolase | H(+) + creatinine + H2O <=> NH4(+) + N-methylhydantoin | intracellular | 3.5.4.1, 3.5.4.21 | STMDT12_C33920 | -
ATP:N-acetyl-L-glutamate 5-phosphotransferase | ATP + N-acetyl-L-glutamate(2-) <=> N-acetyl-L-gamma-glutamyl phosphate(3-) + ADP | intracellular | 2.7.2.8 | STMDT12_C42700 or MetaCyc_GH9O_5097_MONOMER | -
D-4-Hydroxy-2-oxoglutarate glyoxylate-lyase | pyruvate + glyoxylate <=> D-4-hydroxy-2-oxoglutarate | intracellular | 4.1.1.3, 4.1.2.14, 4.1.3.16 | STMDT12_C00550 or STMDT12_C00560 or STMDT12_C00570 or STMDT12_C08190 or STMDT12_C08200 or STMDT12_C08210 or STMDT12_C34090 or STMDT12_C34100 or STMDT12_C34110 or STMDT12_C19090 | -

Genes: STMDT12_C05960, STMDT12_C45940, MetaCyc_GH9O_3025_MONOMER, MetaCyc_GH9O_5610_MONOMER, STMDT12_C33460, MetaCyc_GH9O_4092_MONOMER, STMDT12_C42710, MetaCyc_GH9O_5098_MONOMER, STMDT12_C18160, STMDT12_C13160, STMDT12_C33880, STMDT12_C33890, MetaCyc_GH9O_2041_MONOMER, MetaCyc_GH9O_4143_MONOMER, MetaCyc_GH9O_4144_MONOMER, STMDT12_C41510, STMDT12_C15410, MetaCyc_GH9O_4960_MONOMER, MetaCyc_GH9O_81_MONOMER, MetaCyc_GH9O_82_MONOMER, MetaCyc_GH9O_1776_MONOMER, MetaCyc_GH9O_2859_MONOMER, MetaCyc_GH9O_4811_MONOMER, STMDT12_C11420, MetaCyc_GH9O_2420_MONOMER, STMDT12_C01670, MetaCyc_GH9O_204_MONOMER, STMDT12_C01660, MetaCyc_GH9O_203_MONOMER, STMDT12_C45930, STMDT12_C45970, MetaCyc_GH9O_5608_MONOMER, MetaCyc_GH9O_5615_MONOMER, STMDT12_C30420, MetaCyc_GH9O_3714_MONOMER, STMDT12_C42700, MetaCyc_GH9O_5097_MONOMER, STMDT12_C42690, MetaCyc_GH9O_5096_MONOMER, STMDT12_C35230, MetaCyc_GH9O_2037_MONOMER, MetaCyc_GH9O_4303_MONOMER, STMDT12_C42680, MetaCyc_GH9O_5095_MONOMER, STMDT12_C04480, MetaCyc_GH9O_3197_MONOMER, STMDT12_C13960, STMDT12_C00550, STMDT12_C00560, STMDT12_C00570, STMDT12_C08190, STMDT12_C08200, STMDT12_C08210, STMDT12_C34090, STMDT12_C34100, STMDT12_C34110, STMDT12_C19090, STMDT12_C31400, MetaCyc_GH9O_3840_MONOMER, STMDT12_C31310, MetaCyc_GH9O_3828_MONOMER, STMDT12_C13210, STMDT12_C13230, MetaCyc_GH9O_2034_MONOMER, STMDT12_C13200, STMDT12_C13220, MetaCyc_GH9O_2035_MONOMER, STMDT12_C13240, MetaCyc_GH9O_2033_MONOMER, STMDT12_C07570, STMDT12_C31670, MetaCyc_GH9O_2833_MONOMER, MetaCyc_GH9O_3872_MONOMER, STMDT12_C03220, MetaCyc_GH9O_3272_MONOMER, STMDT12_C03230, MetaCyc_GH9O_3271_MONOMER, STMDT12_C31820, STMDT12_C32760, MetaCyc_GH9O_4006_MONOMER, STMDT12_C16170, MetaCyc_GH9O_1685_MONOMER, STMDT12_C15160, MetaCyc_GH9O_1806_MONOMER, STMDT12_C45950, MetaCyc_GH9O_5611_MONOMER, STMDT12_C33920